bin_26_metaspades (gzampieri/coco_paper): Alternate Carbon Metabolism
Organism: an organism or community that the file does not name
60 reactions and 48 genes.
The model file names no subsystems; reactions are grouped by the subsystem or pathway that their identifiers have in BiGG, VMH, KEGG or MetaCyc, so a group may be only a fragment of its pathway.

reaction | equation | compartment | EC | gene rule | PMID
Acetyl-CoA:acetoacetyl-CoA transferase | Acetoacetate + Acetyl-CoA -> Acetoacetyl-CoA + Acetate | cytosol | 2.8.3.8 | bin_26_metaspades__1_1 or bin_26_metaspades__1_2 or (bin_26_metaspades__1_1 and bin_26_metaspades__1_2) | -
Alcohol dehydrogenase (methanol) | Methanol + NAD+ <-> Formaldehyde + H+ + NADH | cytosol | 1.1.1.244 | - | -
Alcohol dehydrogenase (glycerol) | D-Glyceraldehyde + H+ + NADH <-> Glycerol + NAD+ | cytosol | 1.1.1.72 | bin_26_metaspades__6_34 | -
Glycerol kinase | ATP + Glycerol -> ADP + Glycerol 3-phosphate + H+ | cytosol | 2.7.1.30 | bin_26_metaspades__4_65 | -
Glycerol-3-phosphate dehydrogenase (NADP) | Glycerol 3-phosphate + NADP+ <-> Dihydroxyacetone phosphate + H+ + NADPH | cytosol | 1.1.1.94 | bin_26_metaspades__25_25 | -
Tagatose-bisphosphate aldolase | D-Tagatose 1,6-biphosphate <-> Dihydroxyacetone phosphate + Glyceraldehyde 3-phosphate | cytosol | 4.1.2.40 | - | -
Alcohol dehydrogenase (butanol) | NAD+ + Butanol <-> Butanal + H+ + NADH | cytosol | 1.1.1, 1.1.1.- | bin_26_metaspades__4_108 | -
Butyraldehyde:ferredoxin oxidoreductase | Butanal + H2O + Ferredoxin (oxidized form 4:2) <-> Butyrate (n-C4:0) + 3 H+ + Ferredoxin (reduced form 4:2) | cytosol | - | bin_26_metaspades__40_9 | -
Acetyl-CoA:butyrate-CoA transferase | Acetyl-CoA + Butyrate (n-C4:0) -> Acetate + Butanoyl-CoA | cytosol | 2.8.3.8 | bin_26_metaspades__1_1 or bin_26_metaspades__1_2 or (bin_26_metaspades__1_1 and bin_26_metaspades__1_2) | -
Pyruvate synthase | 2-Oxobutanoate + CoA + Ferredoxin (oxidized form 4:2) <-> CO2 + H+ + Propanoyl-CoA + Ferredoxin (reduced form 4:2) | cytosol | - | bin_26_metaspades__3_36 and bin_26_metaspades__3_37 and bin_26_metaspades__3_38 and bin_26_metaspades__3_39 | -
4-methyl-2-oxopentaoate dehydrogenase (ferredoxin) | 4-Methyl-2-oxopentanoate + CoA + Ferredoxin (oxidized form 4:2) <-> CO2 + H+ + Isovaleryl-CoA + Ferredoxin (reduced form 4:2) | cytosol | - | bin_26_metaspades__3_36 and bin_26_metaspades__3_37 and bin_26_metaspades__3_38 and bin_26_metaspades__3_39 | -
3-methyl-2-oxobutanoate dehydrogenase (ferredoxin) | 3-Methyl-2-oxobutanoate + CoA + Ferredoxin (oxidized form 4:2) <-> CO2 + H+ + Isobutyryl-CoA + Ferredoxin (reduced form 4:2) | cytosol | - | bin_26_metaspades__3_36 and bin_26_metaspades__3_37 and bin_26_metaspades__3_38 and bin_26_metaspades__3_39 | -
3-methyl-2-oxopentanoate dehydrogenase (ferredoxin) | (S)-3-Methyl-2-oxopentanoate + CoA + Ferredoxin (oxidized form 4:2) <-> CO2 + H+ + 2-Methylbutanoyl-CoA + Ferredoxin (reduced form 4:2) | cytosol | - | bin_26_metaspades__3_36 and bin_26_metaspades__3_37 and bin_26_metaspades__3_38 and bin_26_metaspades__3_39 | -
Phosphate acetyltransferase | Phosphate + Propanoyl-CoA -> CoA + Propanoyl phosphate | cytosol | 2.3.1.8 | - | -
Propionate kinase | ADP + Propanoyl phosphate <-> ATP + Propionate (n-C3:0) | cytosol | 2.7.2.15 | bin_26_metaspades__12_53 | -
N-acetyl-D-mannosamine kinase | N-Acetyl-D-mannosamine + ATP -> N-Acetyl-D-mannosamine 6-phosphate + ADP + H+ | cytosol | 2.7.1.60 | - | -
N-acetylmannosamine 6-phosphate epimerase | N-Acetyl-D-mannosamine 6-phosphate <-> N-Acetyl-D-glucosamine 6-phosphate | cytosol | 5.1.3.9 | - | -
N-acetylglucosamine-6-phosphate deacetylase | N-Acetyl-D-glucosamine 6-phosphate + H2O -> Acetate + D-Glucosamine 6-phosphate | cytosol | 3.5.1.25 | bin_26_metaspades__2_30 | -
Glucosamine-6-phosphate deaminase | D-Glucosamine 6-phosphate + H2O -> D-Fructose 6-phosphate + Ammonium | cytosol | 3.5.99.6 | bin_26_metaspades__1_210 | -
Mannose-6-phosphate isomerase | D-Mannose 6-phosphate <-> D-Fructose 6-phosphate | cytosol | 5.3.1.8 | bin_26_metaspades__3_13 | -
L-fucose isomerase | D Arabinose <-> D-Ribulose | cytosol | 5.3.1.3 | bin_26_metaspades__28_23 | -
Arginine deiminase | L-Arginine + H2O -> L-Citrulline + Ammonium | cytosol | 3.5.3.6 | bin_26_metaspades__6_65 or bin_26_metaspades__6_69 | -
3,5-cyclic-nucleotide phosphodiesterase | H2O + Cyclic diguanosine monophosphate -> H+ + 5-Phosphoguanylyl(3->5)guanosine | cytosol | - | bin_26_metaspades__14_10 or bin_26_metaspades__19_7 or bin_26_metaspades__1_237 or bin_26_metaspades__1_27 or bin_26_metaspades__24_20 or bin_26_metaspades__24_5 or bin_26_metaspades__7_26 or bin_26_metaspades__8_58 | -
2-dehydro-3-deoxygluconokinase | 2-Dehydro-3-deoxy-D-gluconate + ATP -> 2-Dehydro-3-deoxy-D-gluconate 6-phosphate + ADP + H+ | cytosol | 2.7.1.45 | bin_26_metaspades__30_28 | -
2,4-dihydroxyhept-2-ene-1,7-dioic acid aldolase | 2,4-Dihydroxyhept-2-enedioate -> Pyruvate + Succinic semialdehyde | cytosol | 4.1.2.52 | - | -
Deoxyribokinase | ATP + Deoxyribose -> 2-Deoxy-D-ribose 5-phosphate + ADP + H+ | cytosol | 2.7.1.15 | - | -
Deoxyribose-phosphate aldolase | 2-Deoxy-D-ribose 5-phosphate -> Acetaldehyde + Glyceraldehyde 3-phosphate | cytosol | 4.1.2.4 | bin_26_metaspades__37_13 | -
Acetaldehyde:ferredoxin oxidoreductase | Acetaldehyde + H2O + Ferredoxin (oxidized form 4:2) -> Acetate + 3 H+ + Ferredoxin (reduced form 4:2) | cytosol | - | bin_26_metaspades__40_9 | -
Phosphopentomutase 2 (deoxyribose) | 2-Deoxy-D-ribose 1-phosphate <-> 2-Deoxy-D-ribose 5-phosphate | cytosol | 5.4.2.7 | bin_26_metaspades__9_34 | -
Formyl-CoA Transferase | Formyl-CoA + Oxalate <-> Formate + Oxalyl-CoA | cytosol | 2.8.3.16 | bin_26_metaspades__6_51 | -
Galactokinase | ATP + D-Galactose <-> ADP + Alpha-D-Galactose 1-phosphate + H+ | cytosol | 2.7.1.6 | - | -
UDPglucose--hexose-1-phosphate uridylyltransferase | Alpha-D-Galactose 1-phosphate + UDPglucose <-> D-Glucose 1-phosphate + UDPgalactose | cytosol | 2.7.7.12 | - | -
Phosphoglucomutase | D-Glucose 1-phosphate <-> D-Glucose 6-phosphate | cytosol | 5.4.2.5 | bin_26_metaspades__19_22 | -
UDPglucose 4-epimerase | UDPglucose <-> UDPgalactose | cytosol | 5.1.3.2 | bin_26_metaspades__1_8 or bin_26_metaspades__25_21 | -
Galactitol-1-phosphate dehydrogenase | Galactitol 1-phosphate + NAD+ <-> H+ + NADH + D-Tagatose 6-phosphate | cytosol | 1.1.1.251, 1.1.1. | - | -
Phosphofructokinase | ATP + D-Tagatose 6-phosphate -> ADP + H+ + D-Tagatose 1,6-biphosphate | cytosol | 2.7.1.56 | bin_26_metaspades__11_38 | -
Hexokinase (D-fructose:ATP) | ATP + D-Fructose -> ADP + D-Fructose 6-phosphate + H+ | cytosol | 2.7.1.4 | - | -
Hydroxypyruvate isomerase | Hydroxypyruvate <-> 2-Hydroxy-3-oxopropanoate | cytosol | 5.3.1.22 | - | -
Tartronate semialdehyde reductase | 2-Hydroxy-3-oxopropanoate + H+ + NADH <-> (R)-Glycerate + NAD+ | cytosol | 1.1.1.60 | bin_26_metaspades__24_12 | -
Hydroxypyruvate reductase (NADH) | H+ + Hydroxypyruvate + NADH -> (R)-Glycerate + NAD+ | cytosol | 1.1.1.81 | bin_26_metaspades__22_24 | -
Acetyl-CoA:hexanoate-CoA transferase | Acetyl-CoA + Hexanoate (n-C6:0) -> Acetate + Hexanoyl-CoA (n-C6:0CoA) | cytosol | 2.8.3.8 | bin_26_metaspades__1_1 or bin_26_metaspades__1_2 or (bin_26_metaspades__1_1 and bin_26_metaspades__1_2) | -
Ketoinositol reductase | Myo-Inositol + NADP+ <-> H+ + NADPH + 2-Inosose | cytosol | - | bin_26_metaspades__4_110 | -
Lactaldehyde dehydrogenase | H2O + L-Lactaldehyde + NAD+ -> 2 H+ + L-Lactate + NADH | cytosol | 1.2.1.22 | bin_26_metaspades__4_108 | -
Lacaldehyde reductase (S-propane-1,2-diol forming) | H+ + L-Lactaldehyde + NADH <-> (S)-Propane-1,2-diol + NAD+ | cytosol | 1.1.1.77 | - | -
Maltodextrin glucosidase (maltotetraose) | H2O + Maltotetraose -> D-Glucose + Maltotriose | cytosol | - | - | -
Maltodextrin glucosidase (maltotriose) | H2O + Maltotriose -> D-Glucose + Maltose | cytosol | 3.2.1.20 | - | -
Methylmalonyl-CoA mutase | Succinyl-CoA -> (R)-Methylmalonyl-CoA | cytosol | 5.4.99.2 | bin_26_metaspades__1_159 and bin_26_metaspades__1_160 | -
Methylmalonyl-CoA epimerase | (R)-Methylmalonyl-CoA <-> (S)-Methylmalonyl-CoA | cytosol | 5.1.99.1 | bin_26_metaspades__1_157 | -
Methylmalonyl-CoA decarboxylase | H+ + (S)-Methylmalonyl-CoA -> CO2 + Propanoyl-CoA | cytosol | 4.1.1.9 | - | -
2-Oxobutanoate formate lyase | 2-Oxobutanoate + CoA -> Formate + Propanoyl-CoA | cytosol | 2.3.1.54 | bin_26_metaspades__2_138 or (bin_26_metaspades__2_153 and bin_26_metaspades__2_154) | -
Phenylacetate-CoA ligase | ATP + CoA + Phenylacetic acid -> AMP + Phenylacetyl-CoA + Diphosphate | cytosol | 6.2.1.30 | - | -
Phosphoglycolate phosphatase | 2-Phosphoglycolate + H2O -> Glycolate + Phosphate | cytosol | 3.1.3.18 | bin_26_metaspades__32_12 | -
Glycolate oxidase | Glycolate + Menaquinone 8 -> Glyoxylate + Menaquinol 8 | cytosol | - | - | -
Phosphomannomutase | D-Mannose 1-phosphate <-> D-Mannose 6-phosphate | cytosol | 5.4.2.8 | bin_26_metaspades__4_47 or bin_26_metaspades__7_12 | -
Propanal:ferredoxin oxidoreductase | H2O + Propanal + Ferredoxin (oxidized form 4:2) -> 3 H+ + Propionate (n-C3:0) + Ferredoxin (reduced form 4:2) | cytosol | - | bin_26_metaspades__40_9 | -
Phosphopentomutase | Alpha-D-Ribose 1-phosphate <-> Alpha-D-Ribose 5-phosphate | cytosol | 5.4.2, 5.4.2.2, 5.4.2.7 | bin_26_metaspades__9_34 | -
Ribokinase | ATP + D-Ribose -> ADP + H+ + Alpha-D-Ribose 5-phosphate | cytosol | 2.7.1.15 | bin_26_metaspades__33_9 | -
L-xylulokinase | ATP + L-Xylulose -> ADP + H+ + L-Xylulose 5-phosphate | cytosol | 2.7.1.53 | - | -
L-xylulose 5-phosphate 3-epimerase | L-Xylulose 5-phosphate -> L-Ribulose 5-phosphate | cytosol | 5.1.3.22 | - | -
L-ribulose-phosphate 4-epimerase | L-Ribulose 5-phosphate <-> D-Xylulose 5-phosphate | cytosol | 5.1.3.4 | bin_26_metaspades__39_6 | -

Genes: bin_26_metaspades__1_1, bin_26_metaspades__1_2, bin_26_metaspades__40_9, bin_26_metaspades__2_30, bin_26_metaspades__6_34, bin_26_metaspades__4_108, bin_26_metaspades__28_23, bin_26_metaspades__6_65, bin_26_metaspades__6_69, bin_26_metaspades__14_10, bin_26_metaspades__19_7, bin_26_metaspades__1_237, bin_26_metaspades__1_27, bin_26_metaspades__24_20, bin_26_metaspades__24_5, bin_26_metaspades__7_26, bin_26_metaspades__8_58, bin_26_metaspades__30_28, bin_26_metaspades__37_13, bin_26_metaspades__6_51, bin_26_metaspades__25_25, bin_26_metaspades__1_210, bin_26_metaspades__4_65, bin_26_metaspades__22_24, bin_26_metaspades__4_110, bin_26_metaspades__3_13, bin_26_metaspades__1_157, bin_26_metaspades__1_159, bin_26_metaspades__1_160, bin_26_metaspades__2_138, bin_26_metaspades__2_153, bin_26_metaspades__2_154, bin_26_metaspades__11_38, bin_26_metaspades__32_12, bin_26_metaspades__19_22, bin_26_metaspades__4_47, bin_26_metaspades__7_12, bin_26_metaspades__3_36, bin_26_metaspades__3_37, bin_26_metaspades__3_38, bin_26_metaspades__3_39, bin_26_metaspades__12_53, bin_26_metaspades__9_34, bin_26_metaspades__33_9, bin_26_metaspades__39_6, bin_26_metaspades__24_12, bin_26_metaspades__1_8, bin_26_metaspades__25_21